Organism: Caenorhabditis elegans
Category: Metabolic

Description
A triglyceride (TG, triacylglycerol, TAG, or triacylglyceride) is an ester derived from glycerol and three fatty acids. Triglycerides are the main constituents of body fat in humans and other animals, as well as vegetable fat (Wikipedia). De novo biosynthesis of triglycerides is also known as the phosphatidic acid pathway. All membrane-localized enzymes are coloured dark green in the image. First, dihydroxyacetone phosphate (or glycerone phosphate) from glycolysis is used by the cytoplasmic enzyme glycerol-3-phosphate dehydrogenase [NAD(+)] to synthesize sn-glycerol 3-phosphate. Second, the mitochondrial outer membrane enzyme glycerol-3-phosphate acyltransferase esterifies an acyl-group to the sn-1 position of sn-glycerol 3-phosphate to form 1-acyl-sn-glycerol 3-phosphate (lysophosphatidic acid or LPA). The next three steps are localized to the endoplasmic reticulum membrane. The enzyme 1-acyl-sn-glycerol-3-phosphate acyltransferase converts LPA into phosphatidic acid (1,2-diacyl-sn-glycerol 3-phosphate) by esterifying an acyl-group to the sn-2 position of the glycerol backbone. Next, phosphatidate phosphatase catalyzes the conversion of phosphatidic acid into diacylglycerol. Last, the enzyme diacylglycerol O-acyltransferase synthesizes triacylglycerol from diacylglycerol and a fatty acyl-CoA.

Proteins
Probable glycerol-3-phosphate dehydrogenase 2 (gpdh-2, P34517); O-acyltransferase (mboa-2, Q9NCE1); LiPIN (Mammalian lipodystrophy associated) homolog (lpin-1, Q9XXT5); Putative 1-acyl-sn-glycerol-3-phosphate acyltransferase acl-1 (acl-1, Q93841); Probable glycerol-3-phosphate acyltransferase, mitochondrial (acl-6, Q22949)

Metabolites
Arachidonyl-CoA; Coenzyme A; DG(18:2(9Z,12Z)/20:3(8Z,11Z,14Z)/0:0); Dihomo-gamma-Linolenoyl-CoA; Dihydroxyacetone phosphate; Glycerol 3-phosphate; Hydrogen Ion; LPA(18:2(9Z,12Z)/0:0); Linoleoyl-CoA; NAD; NADH; PA(18:2(9Z,12Z)/20:3(8Z,11Z,14Z)); Phosphate; TG(18:2(9Z,12Z)/20:3(8Z,11Z,14Z)/20:4(5Z,8Z,11Z,14Z)); Water

Reactions and transport
1. NADH + Dihydroxyacetone phosphate + Hydrogen Ion => NAD + Glycerol 3-phosphate; catalysed by Glycerol-3-phosphate dehydrogenase [NAD(+)], cytoplasmic (gpdh-2)
2. Linoleoyl-CoA + Glycerol 3-phosphate => Coenzyme A + LPA(18:2(9Z,12Z)/0:0); catalysed by Probable glycerol-3-phosphate acyltransferase, mitochondrial (acl-6)
3. Transport: LPA(18:2(9Z,12Z)/0:0) [Mitochondrial Outer Membrane] => LPA(18:2(9Z,12Z)/0:0) [Endoplasmic Reticulum Membrane]
4. LPA(18:2(9Z,12Z)/0:0) + Dihomo-gamma-Linolenoyl-CoA => Coenzyme A + PA(18:2(9Z,12Z)/20:3(8Z,11Z,14Z)); catalysed by Putative 1-acyl-sn-glycerol-3-phosphate acyltransferase acl-1 (acl-1)
5. Water + PA(18:2(9Z,12Z)/20:3(8Z,11Z,14Z)) => DG(18:2(9Z,12Z)/20:3(8Z,11Z,14Z)/0:0) + Phosphate; catalysed by LiPIN (Mammalian lipodystrophy associated) homolog (lpin-1)
6. Arachidonyl-CoA + DG(18:2(9Z,12Z)/20:3(8Z,11Z,14Z)/0:0) => Coenzyme A + TG(18:2(9Z,12Z)/20:3(8Z,11Z,14Z)/20:4(5Z,8Z,11Z,14Z)); catalysed by O-acyltransferase (mboa-2)

Linked pathways
Glycolysis via Dihydroxyacetone phosphate

Pathway: De Novo Triacylglycerol Biosynthesis TG(18:2(9Z,12Z)/20:3(8Z,11Z,14Z)/20:4(5Z,8Z,11Z,14Z)) (SMP0086275, PW087294)